# Metabolic pathways - Zootoca vivipara (common lizard) (part 10 of 13)
KEGG pathway zvi01100
Organism: Zootoca vivipara (common lizard) (Eukaryotes > Animals > Reptiles > Squamata)
Derived from the reference map by orthology, which does not show that the pathway is active here.

Further reactions
- Estrone <=> 16alpha-Hydroxyestrone. Estrone + H+ + Oxygen + NADPH <=> 16alpha-Hydroxyestrone + NADP+ + H2O (R02356, EC 1.14.14.1). Catalysed by cytochrome P450 family 3 subfamily A: 118077805, 118092624, 118092626, 118092751, 118092845, 118092916.
- Thymine <=> Thymidine. Thymidine + Orthophosphate <=> Thymine + 2-Deoxy-D-ribose 1-phosphate (R01570, EC 2.4.2.4). Catalysed by thymidine phosphorylase: 118077437, TYMP (118091545).
- Thymidine <=> dTMP. ATP + Thymidine <=> ADP + dTMP (R01567, EC 2.7.1.21). Catalysed by thymidine kinase: TK1 (118079729), TK2 (118087092).
- dTMP <=> dTDP. dTDP + H2O <=> dTMP + Orthophosphate (R02092, EC 3.6.1.5). Catalysed by apyrase: ENTPD8, ENTPD3, ENTPD1.
- dTDP <=> dTTP. dTTP + H2O <=> dTDP + Orthophosphate (R02095, EC 3.6.1.5). Catalysed by apyrase: ENTPD8, ENTPD3, ENTPD1.
- dTTP <=> dTMP. dTTP + H2O <=> dTMP + Diphosphate (R11323, EC 3.6.1.9, 3.6.1.-). Catalysed by ectonucleotide pyrophosphatase/phosphodiesterase family member 1/3: ENPP1, ENPP3; putative bifunctional nucleoside triphosphate pyrophosphatase / methyltransferase: ASMTL.
- Thymidine <=> dTMP. dTMP + H2O <=> Thymidine + Orthophosphate (R01569, EC 3.1.3.5, 3.1.3.89). Catalysed by 5'-nucleotidase: NT5C, NT5C1B, LOC118086598, NT5C1A, LOC118088225, NT5M, NT5C2; 5'-deoxynucleotidase: HDDC2; 5'-nucleotidase: NT5E.
- iGb3-Cer + UDP-N-acetyl-D-galactosamine <=> iGb4-Cer. UDP-N-acetyl-D-galactosamine + iGb3-Cer <=> UDP + iGb4-Cer (R11321, EC 2.4.1.79). Catalysed by galactosylgalactosylglucosylceramide beta-D-acetylgalactosaminyltransferase: B3GALNT1.
- iGb4-Cer + UDP-N-acetyl-D-galactosamine <=> (Gal)2 (GalNAc)2 (Glc)1 (Cer)1. UDP-N-acetyl-D-galactosamine + iGb4-Cer <=> UDP + G02977 (R11322, EC 2.4.1.88). Catalysed by globoside alpha-N-acetylgalactosaminyltransferase: GBGT1 (118083772).
- Thomsen-Friedenreich antigen <=> Sialyl T antigen. CMP-N-acetylneuraminate + Thomsen-Friedenreich antigen <=> CMP + Sialyl T antigen (R05913, EC 2.4.3.4). Catalysed by beta-galactoside alpha-2,3-sialyltransferase (sialyltransferase 4A): ST3GAL1 (118090445); beta-galactoside alpha-2,3-sialyltransferase (sialyltransferase 4B): ST3GAL2 (118087181).
- Sialyl T antigen <=> (Gal)1 (GalNAc)1 (Neu5Ac)2 (Ser/Thr)1. CMP-N-acetylneuraminate + Sialyl T antigen <=> CMP + G00027 (R05914, EC 2.4.3.3, 2.4.3.7). Catalysed by N-acetylgalactosaminide alpha-2,6-sialyltransferase (sialyltransferase 7C): ST6GALNAC3 (118088204); N-acetylgalactosaminide alpha-2,6-sialyltransferase (sialyltransferase 7D): ST6GALNAC4 (118077773); alpha-N-acetylgalactosaminide alpha-2,6-sialyltransferase (sialyltransferase 7A): ST6GALNAC1 (118079869); alpha-N-acetylgalactosaminide alpha-2,6-sialyltransferase (sialyltransferase 7B): ST6GALNAC2 (118079868).
- (GalNAc)1 (GlcNAc)1 (Ser/Thr)1 <=> (Gal)1 (GalNAc)1 (GlcNAc)1 (Ser/Thr)1. UDP-D-galactose + G00031 <=> UDP + G00032 (R07628, EC 2.4.1.-). Catalysed by beta-1,4-galactosyltransferase 5: B4GALT5.
- Biotin <=> Biotinyl-5'-AMP. ATP + Biotin <=> Diphosphate + Biotinyl-5'-AMP (R01074, EC 6.3.4.10, 6.3.4.11, 6.3.4.15, 6.3.4.9). Catalysed by biotin---protein ligase: HLCS (118085627).
- Biotinyl-5'-AMP <=> Holo-[carboxylase]. Biotinyl-5'-AMP + Apo-[carboxylase] <=> AMP + Holo-[carboxylase] (R05145, EC 6.3.4.10, 6.3.4.11, 6.3.4.15, 6.3.4.9). Catalysed by biotin---protein ligase: HLCS.
- HCO3- <=> CO2. HCO3- + H+ <=> CO2 + H2O (R10092, EC 4.2.1.1). Catalysed by carbonic anhydrase: CA14 (118075860), 118076171, CA9 (118077289), CA6 (118086819), CA7 (118086982), CA5A (118087013), CA8 (118090058), 118090073, 118090074, CA12 (118093140); carbonic anhydrase 2: CA2 (118090305); carbonic anhydrase 4: 118094676, 118094677, CA4 (118097326).
- Starch <=> alpha-D-Glucose. Starch + H2O <=> D-Glucose + Starch (R01790, EC 3.2.1.3). Catalysed by maltase-glucoamylase: SI.
- Starch <=> Dextrin. Starch <=> Dextrin + Maltose (R02112, EC 3.2.1.1). Catalysed by alpha-amylase: 118088850, 118089247.
- Maltodextrin <=> Maltose. Maltodextrin + H2O <=> Maltose (R11262, EC 3.2.1.1). Catalysed by alpha-amylase: 118088850, 118089247.
- Maltose <=> D-Glucose. Maltose + H2O <=> 2 D-Glucose (R00028, EC 3.2.1.20). Catalysed by alpha-glucosidase: 118090601; maltase-glucoamylase: SI; lysosomal alpha-glucosidase: GAA, 118092842; neutral alpha-glucosidase C: GANC.
- S-Adenosyl-L-homocysteine <=> S-Adenosyl-L-methionine. S-Adenosyl-L-methionine + Glycine <=> S-Adenosyl-L-homocysteine + Sarcosine (R00367, EC 2.1.1.20). Catalysed by glycine N-methyltransferase: GNMT (118083074).
- 6-Pyruvoyltetrahydropterin <=> 6-Lactoyl-5,6,7,8-tetrahydropterin. 6-Lactoyl-5,6,7,8-tetrahydropterin + NADP+ <=> 6-Pyruvoyltetrahydropterin + NADPH + H+ (R04285, EC 1.1.1.184, 1.1.1.21). Catalysed by aldehyde reductase: 118090994, 118091214; carbonyl reductase 1: 118085405, 118085408.
- 6-Lactoyl-5,6,7,8-tetrahydropterin <=> Tetrahydrobiopterin. Tetrahydrobiopterin + NADP+ <=> 6-Lactoyl-5,6,7,8-tetrahydropterin + NADPH + H+ (R01813, EC 1.1.1.153). Catalysed by sepiapterin reductase: SPR.
- Tetrahydrobiopterin <=> Dihydrobiopterin. Dihydrobiopterin + NADH + H+ <=> Tetrahydrobiopterin + NAD+ (R01793, EC 1.5.1.34). Catalysed by dihydropteridine reductase: QDPR (118084179).
- 7,8-Dihydrobiopterin <=> Sepiapterin. 7,8-Dihydrobiopterin + NADP+ <=> Sepiapterin + NADPH + H+ (R02975, EC 1.1.1.153, 1.1.1.184). Catalysed by sepiapterin reductase: SPR; carbonyl reductase 1: 118085405, 118085408.
- Tetrahydrobiopterin <=> Dihydrobiopterin. Dihydrobiopterin + NADPH + H+ <=> Tetrahydrobiopterin + NADP+ (R01794, EC 1.5.1.34). Catalysed by dihydropteridine reductase: QDPR.
- Tetrahydrobiopterin <=> 4a-Hydroxytetrahydrobiopterin. L-Phenylalanine + Tetrahydrobiopterin + Oxygen <=> L-Tyrosine + 4a-Hydroxytetrahydrobiopterin (R07211, EC 1.14.16.1). Catalysed by phenylalanine-4-hydroxylase: PAH.
- 4a-Hydroxytetrahydrobiopterin <=> Dihydrobiopterin. 4a-Hydroxytetrahydrobiopterin <=> Dihydrobiopterin + H2O (R04734, EC 4.2.1.96). Catalysed by 4a-hydroxytetrahydrobiopterin dehydratase: PCBD2 (118080368), PCBD1 (118096638).
- Tetrahydrobiopterin <=> 4a-Hydroxytetrahydrobiopterin. L-Tyrosine + Tetrahydrobiopterin + Oxygen <=> 3,4-Dihydroxy-L-phenylalanine + 4a-Hydroxytetrahydrobiopterin (R07212, EC 1.14.16.2). Catalysed by tyrosine 3-monooxygenase: TH, 118091167.
- Tetrahydrobiopterin <=> 4a-Hydroxytetrahydrobiopterin. L-Tryptophan + Tetrahydrobiopterin + Oxygen <=> 5-Hydroxy-L-tryptophan + 4a-Hydroxytetrahydrobiopterin (R07213, EC 1.14.16.4). Catalysed by tryptophan 5-monooxygenase: TPH1, TPH2.
- Tetrahydrobiopterin <=> 6-(1'-Hydroxy-2'-oxopropyl)-tetrahydropterin. Tetrahydrobiopterin + NADP+ <=> 6-(1'-Hydroxy-2'-oxopropyl)-tetrahydropterin + NADPH + H+ (R11764, EC 1.1.1.21). Catalysed by aldehyde reductase: 118090994, 118091214.
- 6-(1'-Hydroxy-2'-oxopropyl)-tetrahydropterin <=> 6-Pyruvoyltetrahydropterin. 6-(1'-Hydroxy-2'-oxopropyl)-tetrahydropterin + NADP+ <=> 6-Pyruvoyltetrahydropterin + NADPH + H+ (R11763, EC 1.1.1.153, 1.1.1.213). Catalysed by sepiapterin reductase: SPR; aldo-keto reductase family 1 member C3: 118090693, 118090694, 118090915.
- Tetrahydrobiopterin <=> 7,8-Dihydrobiopterin. Tetrahydrobiopterin + NADP+ <=> 7,8-Dihydrobiopterin + NADPH + H+ (R11765, EC 1.5.1.3). Catalysed by dihydrofolate reductase: DHFR.
- Naringenin <=> Naringenin 7-O-beta-D-glucoside. Naringenin 7-O-beta-D-glucoside + H2O <=> Naringenin + beta-D-Glucose (R13081, EC 3.2.1.21). Catalysed by beta-glucosidase: 118087022; beta-glucosidase: LCTL.
- N-Acetylneuraminate <=> N-Acetyl-D-mannosamine. N-Acetylneuraminate <=> N-Acetyl-D-mannosamine + Pyruvate (R01811, EC 4.1.3.3). Catalysed by N-acetylneuraminate lyase: NPL (118089477).
- Tyramine <=> 4-Hydroxyphenylacetaldehyde. Tyramine + H2O + Oxygen <=> 4-Hydroxyphenylacetaldehyde + Ammonia + Hydrogen peroxide (R02382, EC 1.4.3.21, 1.4.3.4). Catalysed by monoamine oxidase: 118084785, 118084786; primary-amine oxidase: 118078384, 118078385, 118078386, 118078387, 118093547, LOC118093929, LOC118094056, 118094940, LOC118095239, LOC118095304.
- Very-long-chain acyl-CoA <=> Very-long-chain trans-2,3-dehydroacyl-CoA. Very-long-chain acyl-CoA + NADP+ <=> Very-long-chain trans-2,3-dehydroacyl-CoA + NADPH + H+ (R10828, EC 1.3.1.93). Catalysed by very-long-chain enoyl-CoA reductase: TECR (118079968), 118088377.
- 1,3-Diaminopropane <=> 3-Aminopropanal. 1,3-Diaminopropane + Oxygen + H2O <=> 3-Aminopropanal + Ammonia + Hydrogen peroxide (R03139, EC 1.4.3.21). Catalysed by primary-amine oxidase: 118078384, 118078385, 118078386, 118078387, 118093547, LOC118093929, LOC118094056, 118094940, LOC118095239, LOC118095304.
- (S)-4-Hydroxymandelonitrile <=> Dhurrin. Dhurrin + H2O <=> (S)-4-Hydroxymandelonitrile + beta-D-Glucose (R10035, EC 3.2.1.21). Catalysed by beta-glucosidase: 118087022; beta-glucosidase: LCTL.
- Sphinganine <=> Sphinganine 1-phosphate. ATP + Sphinganine <=> ADP + Sphinganine 1-phosphate (R02976, EC 2.7.1.91). Catalysed by sphingosine kinase: SPHK1, SPHK2.
- Sphinganine 1-phosphate <=> Ethanolamine phosphate. Sphinganine 1-phosphate <=> Ethanolamine phosphate + Hexadecanal (R02464, EC 4.1.2.27). Catalysed by sphinganine-1-phosphate aldolase: SGPL1.
- Ethanolamine phosphate <=> Acetaldehyde. Ethanolamine phosphate + H2O <=> Acetaldehyde + Ammonia + Orthophosphate (R00748, EC 4.2.3.2). Catalysed by ethanolamine-phosphate phospho-lyase: ETNPPL (118083994).
- Sphinganine <=> Dihydroceramide. Dihydroceramide + H2O <=> Fatty acid + Sphinganine (R06518, EC 3.5.1.23). Catalysed by dihydroceramidase: ACER3 (118084921); acid ceramidase: ASAH1; neutral ceramidase: ASAH2.
- Sphinganine <=> Sphinganine 1-phosphate. Sphinganine 1-phosphate + H2O <=> Sphinganine + Orthophosphate (R06520, EC 3.1.3.4). Catalysed by phospholipid phosphatase: PLPP1, PLPP2, PLPP3, LOC118097538; sphingosine-1-phosphate phosphatase 1: SGPP1 (118079830); sphingosine-1-phosphate phosphotase 2: SGPP2 (118093453).
- Phytosphingosine <=> Phytoceramide. Phytoceramide + H2O <=> Fatty acid + Phytosphingosine (R06528, EC 3.5.1.23). Catalysed by acid ceramidase: ASAH1; neutral ceramidase: ASAH2.
- N-Acylsphingosine <=> Ceramide 1-phosphate. ATP + N-Acylsphingosine <=> ADP + Ceramide 1-phosphate (R01495, EC 2.7.1.138). Catalysed by ceramide kinase: CERK (118091211), 118097668.
- N-Acylsphingosine <=> Sphingosine. Acyl-CoA + Sphingosine <=> CoA + N-Acylsphingosine (R01496, EC 2.3.1.291, 2.3.1.297, 2.3.1.298, 2.3.1.299). Catalysed by sphingoid base N-stearoyltransferase: CERS1; sphingoid base N-palmitoyltransferase: CERS5, CERS6; very-long-chain ceramide synthase: CERS2, CERS4; very-long-chain ceramide synthase / ultra-long-chain ceramide synthase: CERS3.
- Sphingosine <=> Psychosine. UDP-alpha-D-galactose + Sphingosine <=> UDP + Psychosine (R01928, EC 2.4.1.47). Catalysed by ceramide galactosyltransferase: UGT8, 118096504.
- Sphingosine <=> Sphingosine 1-phosphate. Sphingosine 1-phosphate + H2O <=> Sphingosine + Orthophosphate (R06521, EC 3.1.3.4). Catalysed by phospholipid phosphatase: PLPP1, PLPP2, PLPP3, LOC118097538; sphingosine-1-phosphate phosphatase 1: SGPP1; sphingosine-1-phosphate phosphotase 2: SGPP2.
- Sphingosine <=> Psychosine. Psychosine + H2O <=> D-Galactose + Sphingosine (R13179, EC 3.2.1.46). Catalysed by galactosylceramidase: GALC (118081269).
- N-Acylsphingosine <=> Glucosylceramide. Glucosylceramide + H2O <=> D-Glucose + N-Acylsphingosine (R01498, EC 3.2.1.45). Catalysed by glucosylceramidase: 118075962, GBA1 (118075993), 118076292, 118078062; non-lysosomal glucosylceramidase: GBA2 (118077199).
- N-Acylsphingosine <=> Sphingomyelin. Sphingomyelin + H2O <=> N-Acylsphingosine + Choline phosphate (R02541, EC 3.1.4.12). Catalysed by sphingomyelin phosphodiesterase: SMPD1 (118085047); sphingomyelin phosphodiesterase 2: SMPD2 (118088168); sphingomyelin phosphodiesterase 3: SMPD3 (118087672); sphingomyelin phosphodiesterase 4: SMPD4 (118075614); ectonucleotide pyrophosphatase/phosphodiesterase family member 7: ENPP7 (118079710), 118093271.
- N-Acylsphingosine <=> Galactosylceramide. Galactosylceramide + H2O <=> D-Galactose + N-Acylsphingosine (R03617, EC 3.2.1.46). Catalysed by galactosylceramidase: GALC.
- Galactosylceramide <=> GM4. Galactosylceramide + N-Acetylneuraminate <=> GM4 + H2O (R04018, EC 3.2.1.18). Catalysed by sialidase-1: NEU1 (118081039); sialidase-2/3/4: NEU3 (118084788), 118085400, 118085401, NEU4 (118094045).
- Galactosylceramide <=> Sulfatide. Sulfatide + H2O <=> Galactosylceramide + Sulfate (R04856, EC 3.1.6.8). Catalysed by arylsulfatase A: ARSA (118091454).
- N-Acylsphingosine <=> Ceramide 1-phosphate. Ceramide 1-phosphate + H2O <=> N-Acylsphingosine + Orthophosphate (R06522, EC 3.1.3.4). Catalysed by phospholipid phosphatase: PLPP1, PLPP2, PLPP3, LOC118097538; sphingosine-1-phosphate phosphatase 1: SGPP1; sphingosine-1-phosphate phosphotase 2: SGPP2.
- N-Acylsphingosine <=> Sphingomyelin. N-Acylsphingosine + Phosphatidylcholine <=> Sphingomyelin + 1,2-Diacyl-sn-glycerol (R08969, EC 2.7.8.27). Catalysed by sphingomyelin synthase / ceramide phosphoethanolamine synthase / phosphatidylethanolamine phospholipase C: SGMS2 (118083877), SGMS1 (118096113).
- S-(Hydroxymethyl)glutathione <=> S-Formylglutathione. S-(Hydroxymethyl)glutathione + NAD+ <=> S-Formylglutathione + NADH + H+ (R06983, EC 1.1.1.284). Catalysed by S-(hydroxymethyl)glutathione dehydrogenase / alcohol dehydrogenase: ADH5.
- S-Formylglutathione <=> Formate. S-Formylglutathione + H2O <=> Formate + Glutathione (R00527, EC 3.1.2.12). Catalysed by S-formylglutathione hydrolase: ESD (118082538).
- (GlcNAc)2 (Man)5 (Asn)1 <=> (GlcNAc)3 (Man)5 (Asn)1. UDP-N-acetyl-D-glucosamine + G00012 <=> UDP + G00013 (R05983, EC 2.4.1.101). Catalysed by alpha-1,3-mannosyl-glycoprotein beta-1,2-N-acetylglucosaminyltransferase: MGAT1 (118080951).
- (GalNAc)2 (GlcA)1 (S)2 <=> DWA-2. G12336 + H2O <=> DWA-2 + N-Acetylgalactosamine 4-sulfate (R07825, EC 3.2.1.35). Catalysed by hyaluronoglucosaminidase: 118080137, HYAL3, HYAL1, HYAL2, 118080620, 118091107, 118091109.
- Molybdoenzyme molybdenum cofactor <=> Thio-molybdenum cofactor. Molybdoenzyme molybdenum cofactor + L-Cysteine + Reduced acceptor + H+ <=> Thio-molybdenum cofactor + L-Alanine + H2O + Acceptor (R11583, EC 2.8.1.9). Catalysed by molybdenum cofactor sulfurtransferase: MOCOS (118094560).
- Dopamine <=> 3,4-Dihydroxyphenylacetaldehyde. Dopamine + H2O + Oxygen <=> 3,4-Dihydroxyphenylacetaldehyde + Ammonia + Hydrogen peroxide (R04300, EC 1.4.3.21, 1.4.3.4). Catalysed by monoamine oxidase: 118084785, 118084786; primary-amine oxidase: 118078384, 118078385, 118078386, 118078387, 118093547, LOC118093929, LOC118094056, 118094940, LOC118095239, LOC118095304.
- Dopamine <=> 3-Methoxytyramine. S-Adenosyl-L-methionine + Dopamine <=> S-Adenosyl-L-homocysteine + 3-Methoxytyramine (R04301, EC 2.1.1.6). Catalysed by catechol O-methyltransferase: COMT (118076061), 118085766.
- 3-Methoxytyramine <=> 3-Methoxy-4-hydroxyphenylacetaldehyde. 3-Methoxytyramine + H2O + Oxygen <=> 3-Methoxy-4-hydroxyphenylacetaldehyde + Hydrogen peroxide + Ammonia (R04890, EC 1.4.3.4). Catalysed by monoamine oxidase: 118084785, 118084786.
- 3-Methoxy-4-hydroxyphenylacetaldehyde <=> Homovanillate. 3-Methoxy-4-hydroxyphenylacetaldehyde + NAD+ + H2O <=> Homovanillate + NADH + H+ (R04888, EC 1.2.1.5). Catalysed by aldehyde dehydrogenase (NAD(P)+): ALDH3B1.
- Homovanillate <=> 3,4-Dihydroxyphenylacetate. S-Adenosyl-L-methionine + 3,4-Dihydroxyphenylacetate <=> S-Adenosyl-L-homocysteine + Homovanillate (R03304, EC 2.1.1.6). Catalysed by catechol O-methyltransferase: COMT, 118085766.
- 3-Methoxy-4-hydroxyphenylacetaldehyde <=> Homovanillate. 3-Methoxy-4-hydroxyphenylacetaldehyde + NADP+ + H2O <=> Homovanillate + NADPH + H+ (R04889, EC 1.2.1.5). Catalysed by aldehyde dehydrogenase (NAD(P)+): ALDH3B1.
- gamma-L-Glutamyl-L-cysteine <=> 5-Oxoproline + L-Cysteine (R02743, EC 4.3.2.9). Catalysed by gamma-glutamylcyclotransferase: GGCT (118091808).
- 5-Oxoproline <=> L-Glutamate. ATP + 5-Oxoproline + 2 H2O <=> ADP + Orthophosphate + L-Glutamate (R00251, EC 3.5.2.9). Catalysed by 5-oxoprolinase (ATP-hydrolysing): OPLAH (118089753).
- Propanoate <=> Propanoyl-CoA. ATP + Propanoate + CoA <=> AMP + Diphosphate + Propanoyl-CoA (R00925, EC 6.2.1.1, 6.2.1.17). Catalysed by acetyl-CoA synthetase: 118081979, ACSS1, ACSS2; propionyl-CoA synthetase: ACSS3 (118091514).
- D-Tagatose 6-phosphate <=> D-Tagatose 1,6-bisphosphate. D-Tagatose 6-phosphate + ATP <=> D-Tagatose 1,6-bisphosphate + ADP (R03236, EC 2.7.1.11). Catalysed by 6-phosphofructokinase 1: PFKM, PFKP, PFKL.
- D-Tagatose 6-phosphate <=> D-Tagatose 1,6-bisphosphate. CTP + D-Tagatose 6-phosphate <=> CDP + D-Tagatose 1,6-bisphosphate (R03237, EC 2.7.1.11). Catalysed by 6-phosphofructokinase 1: PFKM, PFKP, PFKL.
- D-Tagatose 6-phosphate <=> D-Tagatose 1,6-bisphosphate. UTP + D-Tagatose 6-phosphate <=> UDP + D-Tagatose 1,6-bisphosphate (R03238, EC 2.7.1.11). Catalysed by 6-phosphofructokinase 1: PFKM, PFKP, PFKL.
- D-Tagatose 6-phosphate <=> D-Tagatose 1,6-bisphosphate. ITP + D-Tagatose 6-phosphate <=> IDP + D-Tagatose 1,6-bisphosphate (R03239, EC 2.7.1.11). Catalysed by 6-phosphofructokinase 1: PFKM, PFKP, PFKL.
- D-myo-Inositol 1,4,5-trisphosphate <=> 1D-myo-Inositol 1,4-bisphosphate. D-myo-Inositol 1,4,5-trisphosphate + H2O <=> 1D-myo-Inositol 1,4-bisphosphate + Orthophosphate (R03394, EC 3.1.3.56). Catalysed by inositol polyphosphate 5-phosphatase INPP5A: INPP5A; inositol polyphosphate 5-phosphatase INPP5J/K: INPP5J, INPP5K.
- 1D-myo-Inositol 1,4-bisphosphate <=> myo-Inositol 4-phosphate. 1D-myo-Inositol 1,4-bisphosphate + H2O <=> myo-Inositol 4-phosphate + Orthophosphate (R03393, EC 3.1.3.57). Catalysed by inositol polyphosphate 1-phosphatase: INPP1.
- myo-Inositol 4-phosphate <=> myo-Inositol. myo-Inositol 4-phosphate + H2O <=> myo-Inositol + Orthophosphate (R01186, EC 3.1.3.25). Catalysed by myo-inositol-1(or 4)-monophosphatase: IMPA1, IMPA2.
- D-myo-Inositol 1,4,5-trisphosphate <=> 1D-myo-Inositol 1,3,4,5-tetrakisphosphate. 1D-myo-Inositol 1,3,4,5-tetrakisphosphate + H2O <=> D-myo-Inositol 1,4,5-trisphosphate + Orthophosphate (R03434, EC 3.1.3.62). Catalysed by multiple inositol-polyphosphate phosphatase / 2,3-bisphosphoglycerate 3-phosphatase: MINPP1.
- 1D-myo-Inositol 1,3,4,5-tetrakisphosphate <=> 1D-myo-Inositol 1,3,4-trisphosphate. ATP + 1D-myo-Inositol 1,3,4-trisphosphate <=> ADP + 1D-myo-Inositol 1,3,4,5-tetrakisphosphate (R03428, EC 2.7.1.159). Catalysed by inositol-1,3,4-trisphosphate 5/6-kinase / inositol-tetrakisphosphate 1-kinase: ITPK1.
- D-myo-Inositol 1,4,5-trisphosphate <=> 1D-myo-Inositol 1,4,5,6-tetrakisphosphate. ATP + D-myo-Inositol 1,4,5-trisphosphate <=> ADP + 1D-myo-Inositol 1,4,5,6-tetrakisphosphate (R05800, EC 2.7.1.151). Catalysed by inositol-polyphosphate multikinase: IPMK.
- 1D-myo-Inositol 1,4,5,6-tetrakisphosphate <=> 1D-myo-Inositol 1,3,4,5,6-pentakisphosphate. ATP + 1D-myo-Inositol 1,4,5,6-tetrakisphosphate <=> ADP + 1D-myo-Inositol 1,3,4,5,6-pentakisphosphate (R05801, EC 2.7.1.151). Catalysed by inositol-polyphosphate multikinase: IPMK.
- Putrescine <=> 4-Aminobutyraldehyde. Putrescine + Oxygen + H2O <=> 4-Aminobutyraldehyde + Ammonia + Hydrogen peroxide (R01151, EC 1.4.3.22). Catalysed by diamine oxidase: AOC1.
- 4-Aminobutyraldehyde <=> 4-Aminobutanoate. 4-Aminobutyraldehyde + NADP+ + H2O <=> 4-Aminobutanoate + NADPH + H+ (R01986, EC 1.2.1.3). Catalysed by aldehyde dehydrogenase (NAD+): ALDH2, ALDH16A1, ALDH3A2; aldehyde dehydrogenase family 9 member A1: ALDH9A1; aldehyde dehydrogenase family 7 member A1: ALDH7A1.
- 4-Aminobutyraldehyde <=> 4-Aminobutanoate. 4-Aminobutyraldehyde + NAD+ + H2O <=> 4-Aminobutanoate + NADH + H+ (R02549, EC 1.2.1.3). Catalysed by aldehyde dehydrogenase (NAD+): ALDH2, ALDH16A1, ALDH3A2; aldehyde dehydrogenase family 9 member A1: ALDH9A1; aldehyde dehydrogenase family 7 member A1: ALDH7A1.
- N-Methylputrescine <=> 1-Methylpyrrolinium. N-Methylputrescine + Oxygen + H+ <=> 1-Methylpyrrolinium + Hydrogen peroxide + Ammonia (R04027, EC 1.4.3.21). Catalysed by primary-amine oxidase: 118078384, 118078385, 118078386, 118078387, 118093547, LOC118093929, LOC118094056, 118094940, LOC118095239, LOC118095304.
- Putrescine <=> N-Acetylputrescine. Acetyl-CoA + Putrescine <=> CoA + N-Acetylputrescine (R01154, EC 2.3.1.57). Catalysed by diamine N-acetyltransferase: SATL1 (118084294), SAT1 (118085445), 118094406, 118094407, 118094982, 118095759.
- Spermidine <=> Spermine. S-Adenosylmethioninamine + Spermidine <=> 5'-Methylthioadenosine + Spermine (R02869, EC 2.5.1.22). Catalysed by spermine synthase: SMS (118085468).
- 5-Hydroxy-L-tryptophan <=> 5-Hydroxy-N-formylkynurenine. 5-Hydroxy-L-tryptophan + Oxygen <=> 5-Hydroxy-N-formylkynurenine (R02702, EC 1.13.11.52). Catalysed by indoleamine 2,3-dioxygenase: 118097138.
- 5-Hydroxy-N-formylkynurenine <=> 5-Hydroxykynurenine. 5-Hydroxy-N-formylkynurenine + H2O <=> 5-Hydroxykynurenine + Formate (R04911, EC 3.5.1.9). Catalysed by arylformamidase: AFMID.
- L-Noradrenaline <=> 3,4-Dihydroxymandelaldehyde. L-Noradrenaline + H2O + Oxygen <=> 3,4-Dihydroxymandelaldehyde + Ammonia + Hydrogen peroxide (R02532, EC 1.4.3.4). Catalysed by monoamine oxidase: 118084785, 118084786.
- 3,4-Dihydroxymandelaldehyde <=> L-Adrenaline. L-Adrenaline + H2O + Oxygen <=> 3,4-Dihydroxymandelaldehyde + Methylamine + Hydrogen peroxide (R02919, EC 1.4.3.4). Catalysed by monoamine oxidase: 118084785, 118084786.
- L-Adrenaline <=> L-Metanephrine. S-Adenosyl-L-methionine + L-Adrenaline <=> S-Adenosyl-L-homocysteine + L-Metanephrine (R02920, EC 2.1.1.6). Catalysed by catechol O-methyltransferase: COMT, 118085766.
- L-Metanephrine <=> 3-Methoxy-4-hydroxyphenylglycolaldehyde. L-Metanephrine + H2O + Oxygen <=> 3-Methoxy-4-hydroxyphenylglycolaldehyde + Hydrogen peroxide + Methylamine (R04894, EC 1.4.3.4). Catalysed by monoamine oxidase: 118084785, 118084786.
- 3-Methoxy-4-hydroxyphenylglycolaldehyde <=> 3-Methoxy-4-hydroxymandelate. 3-Methoxy-4-hydroxyphenylglycolaldehyde + NAD+ + H2O <=> 3-Methoxy-4-hydroxymandelate + NADH + H+ (R04891, EC 1.2.1.5). Catalysed by aldehyde dehydrogenase (NAD(P)+): ALDH3B1.
- 3-Methoxy-4-hydroxyphenylglycolaldehyde <=> 3-Methoxy-4-hydroxymandelate. 3-Methoxy-4-hydroxyphenylglycolaldehyde + NADP+ + H2O <=> 3-Methoxy-4-hydroxymandelate + NADPH + H+ (R04892, EC 1.2.1.5). Catalysed by aldehyde dehydrogenase (NAD(P)+): ALDH3B1.
- 3,4-Dihydroxymandelaldehyde <=> 3,4-Dihydroxyphenylethyleneglycol. 3,4-Dihydroxyphenylethyleneglycol + NAD+ <=> 3,4-Dihydroxymandelaldehyde + NADH + H+ (R04880, EC 1.1.1.1). Catalysed by S-(hydroxymethyl)glutathione dehydrogenase / alcohol dehydrogenase: ADH5; alcohol dehydrogenase 1/7: 118077582, 118083504, 118084423, 118084555, 118084556, 118084557, 118084558.
- 3,4-Dihydroxyphenylethyleneglycol <=> 3-Methoxy-4-hydroxyphenylethyleneglycol. S-Adenosyl-L-methionine + 3,4-Dihydroxyphenylethyleneglycol <=> S-Adenosyl-L-homocysteine + 3-Methoxy-4-hydroxyphenylethyleneglycol (R04881, EC 2.1.1.6). Catalysed by catechol O-methyltransferase: COMT, 118085766.
- 3,4-Dihydroxymandelaldehyde <=> 3,4-Dihydroxymandelate. 3,4-Dihydroxymandelaldehyde + NAD+ + H2O <=> 3,4-Dihydroxymandelate + NADH + H+ (R04882, EC 1.2.1.5). Catalysed by aldehyde dehydrogenase (NAD(P)+): ALDH3B1.
- 3,4-Dihydroxymandelate <=> 3-Methoxy-4-hydroxymandelate. S-Adenosyl-L-methionine + 3,4-Dihydroxymandelate <=> S-Adenosyl-L-homocysteine + 3-Methoxy-4-hydroxymandelate (R04887, EC 2.1.1.6). Catalysed by catechol O-methyltransferase: COMT, 118085766.
- 3,4-Dihydroxymandelaldehyde <=> 3,4-Dihydroxymandelate. 3,4-Dihydroxymandelaldehyde + NADP+ + H2O <=> 3,4-Dihydroxymandelate + NADPH + H+ (R04883, EC 1.2.1.5). Catalysed by aldehyde dehydrogenase (NAD(P)+): ALDH3B1.
- L-Noradrenaline <=> L-Normetanephrine. S-Adenosyl-L-methionine + L-Noradrenaline <=> S-Adenosyl-L-homocysteine + L-Normetanephrine (R02534, EC 2.1.1.6). Catalysed by catechol O-methyltransferase: COMT, 118085766.
- L-Normetanephrine <=> 3-Methoxy-4-hydroxyphenylglycolaldehyde. L-Normetanephrine + H2O + Oxygen <=> 3-Methoxy-4-hydroxyphenylglycolaldehyde + Ammonia + Hydrogen peroxide (R04893, EC 1.4.3.4). Catalysed by monoamine oxidase: 118084785, 118084786.
- L-Glutamate 5-semialdehyde <=> L-Glutamate. L-Glutamate 5-semialdehyde + NAD+ + H2O <=> L-Glutamate + NADH + H+ (R00245, EC 1.2.1.88). Catalysed by 1-pyrroline-5-carboxylate dehydrogenase: ALDH4A1.
- 3'-Phosphoadenylyl sulfate <=> Adenylyl sulfate. 3'-Phosphoadenylyl sulfate + H2O <=> Adenylyl sulfate + Orthophosphate (R00508, EC 3.1.3.7). Catalysed by 3'(2'), 5'-bisphosphate nucleotidase: BPNT1 (118083187); Golgi-resident PAP phosphatase: BPNT2 (118091742).
- D-Galactose <=> Galactitol. D-Galactose + NADH + H+ <=> Galactitol + NAD+ (R01093, EC 1.1.1.21). Catalysed by aldehyde reductase: 118090994, 118091214.
- D-Galactose <=> Galactitol. D-Galactose + NADPH + H+ <=> Galactitol + NADP+ (R01095, EC 1.1.1.21). Catalysed by aldehyde reductase: 118090994, 118091214.
- UDP-alpha-D-galactose <=> Lactose. UDP-alpha-D-galactose + D-Glucose <=> UDP + Lactose (R00503, EC 2.4.1.22). Catalysed by beta-1,4-galactosyltransferase 1: B4GALT1; beta-1,4-galactosyltransferase 2: B4GALT2.
- Lactose <=> alpha-D-Glucose + D-Galactose. Lactose + H2O <=> alpha-D-Glucose + D-Galactose (R01678, EC 3.2.1.108, 3.2.1.23). Catalysed by lactase-phlorizin hydrolase: LCT (118092494); beta-galactosidase: GLB1.
- Raffinose <=> Sucrose. Raffinose + H2O <=> D-Galactose + Sucrose (R01103, EC 3.2.1.22). Catalysed by alpha-galactosidase: GLA (118089020).
- Melibiose <=> D-Glucose. Melibiose + H2O <=> D-Galactose + D-Glucose (R01101, EC 3.2.1.22). Catalysed by alpha-galactosidase: GLA.
- D-Gal alpha 1->6D-Gal alpha 1->6D-Glucose <=> D-Galactose. D-Gal alpha 1->6D-Gal alpha 1->6D-Glucose + H2O <=> D-Galactose + Melibiose (R05549, EC 3.2.1.22). Catalysed by alpha-galactosidase: GLA.
- Raffinose <=> Stachyose. Stachyose + H2O <=> Raffinose + D-Galactose (R03634, EC 3.2.1.22). Catalysed by alpha-galactosidase: GLA.
- 1-Alkyl-2-acylglycerol <=> 1-Alkyl-2-acylglycerophosphoethanolamine. CDP-ethanolamine + 1-Alkyl-2-acylglycerol <=> CMP + 1-Alkyl-2-acylglycerophosphoethanolamine (R06364, EC 2.7.8.1). Catalysed by ethanolaminephosphotransferase: SELENOI; choline/ethanolamine phosphotransferase: CEPT1.
- sn-Glycerol 3-phosphate <=> Glycerone phosphate. sn-Glycerol 3-phosphate + NAD+ <=> Glycerone phosphate + NADH + H+ (R00842, EC 1.1.1.8). Catalysed by glycerol-3-phosphate dehydrogenase (NAD+): GPD1 (118079544), 118091959, GPD1L (118091993).
- sn-Glycerol 3-phosphate <=> Glycerol. ATP + Glycerol <=> ADP + sn-Glycerol 3-phosphate (R00847, EC 2.7.1.30). Catalysed by glycerol kinase: GK (118084824).
- sn-Glycerol 3-phosphate <=> Glycerone phosphate. sn-Glycerol 3-phosphate + FAD <=> Glycerone phosphate + FADH2 (R00848, EC 1.1.5.3). Catalysed by glycerol-3-phosphate dehydrogenase: GPD2 (118093062).
- Acylglycerone phosphate <=> O-Alkylglycerone phosphate. Acylglycerone phosphate + Long-chain alcohol <=> O-Alkylglycerone phosphate + Long-chain acid anion (R04311, EC 2.5.1.26). Catalysed by alkyldihydroxyacetonephosphate synthase: AGPS (118094326).
- 1-Alkyl-2-acetyl-sn-glycerol <=> 2-Acetyl-1-alkyl-sn-glycero-3-phosphocholine. CDP-choline + 1-Alkyl-2-acetyl-sn-glycerol <=> CMP + 2-Acetyl-1-alkyl-sn-glycero-3-phosphocholine (R04321, EC 2.7.8.2). Catalysed by diacylglycerol cholinephosphotransferase: CHPT1; choline/ethanolamine phosphotransferase: CEPT1.
- 2-Acetyl-1-alkyl-sn-glycero-3-phosphocholine <=> 1-Organyl-2-lyso-sn-glycero-3-phosphocholine. Acetyl-CoA + 1-Organyl-2-lyso-sn-glycero-3-phosphocholine <=> CoA + 2-Acetyl-1-alkyl-sn-glycero-3-phosphocholine (R03437, EC 2.3.1.67). Catalysed by lysophosphatidylcholine acyltransferase / lyso-PAF acetyltransferase: LPCAT2 (118087064), LPCAT1 (118090212); lysophospholipid acyltransferase: LPCAT4 (118095174).
- 1-Organyl-2-lyso-sn-glycero-3-phosphocholine <=> 1-Radyl-2-acyl-sn-glycero-3-phosphocholine. Acyl-CoA + 1-Organyl-2-lyso-sn-glycero-3-phosphocholine <=> CoA + 1-Radyl-2-acyl-sn-glycero-3-phosphocholine (R03438, EC 2.3.1.23). Catalysed by lysophosphatidylcholine acyltransferase / lyso-PAF acetyltransferase: LPCAT2, LPCAT1.
- 1-Organyl-2-lyso-sn-glycero-3-phosphocholine <=> 1-Radyl-2-acyl-sn-glycero-3-phosphocholine. 1-Radyl-2-acyl-sn-glycero-3-phosphocholine + H2O <=> 1-Organyl-2-lyso-sn-glycero-3-phosphocholine + Carboxylate (R07387, EC 3.1.1.4). Catalysed by secretory phospholipase A2: PLA2G3, PLA2G1B, LOC118076366, PLA2G12A, LOC118085264, LOC118086305, 118086806, LOC118086807, LOC118087393, LOC118087869, PLA2G10, PLA2G12B, PROCA1; phospholipase B1, membrane-associated: 118082692, PLB1; cytosolic phospholipase A2: 118075436, 118083493, 118083547, 118083562, 118083572, 118083582, 118083588, 118083601, PLA2G4F, 118087182, 118087251, PLA2G4A, 118094147, 118094148, 118094149; HRAS-like suppressor 3: 118075661, 118091976.
- 2-Acetyl-1-alkyl-sn-glycero-3-phosphocholine <=> 1-Organyl-2-lyso-sn-glycero-3-phosphocholine. 2-Acetyl-1-alkyl-sn-glycero-3-phosphocholine + H2O <=> 1-Organyl-2-lyso-sn-glycero-3-phosphocholine + Acetate (R04452, EC 3.1.1.47). Catalysed by platelet-activating factor acetylhydrolase: PLA2G7 (118082598), PAFAH2 (118086548); platelet-activating factor acetylhydrolase IB subunit alpha: PAFAH1B1 (118096790); platelet-activating factor acetylhydrolase IB subunit beta/gamma: PAFAH1B3 (118086390), PAFAH1B2 (118097382).
- 1,2-Diacyl-sn-glycerol <=> Phosphatidate. ATP + 1,2-Diacyl-sn-glycerol <=> ADP + Phosphatidate (R02240, EC 2.7.1.107). Catalysed by diacylglycerol kinase (ATP): DGKH (118079384), DGKE (118079566), DGKA (118079606), DGKZ (118085110), DGKI (118091021), DGKB (118092259), DGKD (118093477), DGKG (118093488), DGKQ (118097527).
- N-Acetyl-D-glucosamine 6-phosphate <=> D-Glucosamine 6-phosphate. N-Acetyl-D-glucosamine 6-phosphate + H2O <=> D-Glucosamine 6-phosphate + Acetate (R02059, EC 3.5.1.25). Catalysed by N-acetylglucosamine-6-phosphate deacetylase: AMDHD2 (118092575).
- cis-4-Hydroxy-D-proline <=> 1-Pyrroline-4-hydroxy-2-carboxylate. cis-4-Hydroxy-D-proline + Oxygen <=> 1-Pyrroline-4-hydroxy-2-carboxylate + Hydrogen peroxide (R04221, EC 1.4.3.3). Catalysed by D-amino-acid oxidase: DAO.
- 3-(Methylthio)propanoate <=> 1,2-Dihydroxy-5-(methylthio)pent-1-en-3-one. 1,2-Dihydroxy-5-(methylthio)pent-1-en-3-one + Oxygen <=> 3-(Methylthio)propanoate + Formate + CO (R07363, EC 1.13.11.53). Catalysed by 1,2-dihydroxy-3-keto-5-methylthiopentene dioxygenase: ADI1.
- Ethylene oxide <=> Ethylene glycol. Ethylene oxide + H2O <=> Ethylene glycol (R05842, EC 3.3.2.10). Catalysed by soluble epoxide hydrolase / lipid-phosphate phosphatase: EPHX2 (118082948).
